EMBL GEMs Lactobacillus oligofermentans DSM 15707 LMG 22743: Nucleotides and nucleic acids
Organism: Lactobacillus oligofermentans DSM 15707 LMG 22743
9 reactions and 7 genes.
The model file names no subsystems; reactions are grouped by the subsystem or pathway that their identifiers have in BiGG, VMH, KEGG or MetaCyc, so a group may be only a fragment of its pathway.

1. 3  nucleotidase  3  AMP, EC 3.1.3.6
   H2O + 3'-AMP => Adenosine + Phosphate  (cytosol)
   Genes: WP_057889424.1

2. Deoxycytidine kinase, EC 2.7.1.145, 2.7.1.213, 2.7.1.74
   ATP + Deoxycytidine => ADP + DCMP + H+  (cytosol)
   Genes: WP_057889607.1

3. NAD kinase  GTP, EC 2.7.1.23
   GTP + NAD+ => GDP + H+ + NADP+  (cytosol)
   Genes: WP_057890314.1

4. NAD kinase  dATP, EC 2.7.1.23
   DATP + NAD+ => DADP + H+ + NADP+  (cytosol)
   Genes: WP_057890314.1

5. NAD kinase  dGTP, EC 2.7.1.23
   DGTP + NAD+ => DGDP + H+ + NADP+  (cytosol)
   Genes: WP_057890314.1

6. NAD kinase  dCTP, EC 2.7.1.23
   DCTP + NAD+ => DCDP + H+ + NADP+  (cytosol)
   Genes: WP_057890314.1

7. NAD kinase  dTTP, EC 2.7.1.23
   DTTP + NAD+ => DTDP + H+ + NADP+  (cytosol)
   Genes: WP_057890314.1

8. Phosphoribosylformylglycinamidine synthase, EC 6.3.5.3
   ATP + N2-Formyl-N1-(5-phospho-D-ribosyl)glycinamide + L-Glutamine + H2O => ADP + 2-(Formamido)-N1-(5-phospho-D-ribosyl)acetamidine + L-Glutamate + 2 H+ + Phosphate  (cytosol)
   Genes: WP_057889948.1 and WP_057889949.1 and WP_057889950.1

9. Phosphoribosylaminoimidazole synthetase, EC 6.3.3.1
   ATP + 2-(Formamido)-N1-(5-phospho-D-ribosyl)acetamidine => ADP + 5-amino-1-(5-phospho-D-ribosyl)imidazole + H+ + Phosphate  (cytosol)
   Genes: WP_057889946.1